Heme synthesis in Sarcina nov ERR2230149
Subsystem of AGORA2 Sarcina nov ERR2230149, a genome-scale metabolic model of Sarcina nov ERR2230149, version 2.01. It holds 5 reactions and 5 genes.

reaction | equation | compartment | EC | gene rule | PMID
CPPPGO: Coproporphyrinogen Oxidase (O2 Required) | Coproporphyrinogen III + 2 H+ + O2 → 2 CO2 + 2 H2O + Protoporphyrinogen IX | cytosol | 1.3.3.3 | ERR2230149.contigs.RAST.CDS.2822 | -
G1SAT: glutamate-1-semialdehyde aminotransferase | L-Glutamate 1-semialdehyde ⇌ 5-Amino-4-oxopentanoate | cytosol | 5.4.3.8 | ERR2230149.contigs.RAST.CDS.2221 | -
PPBNGS: Porphobilinogen Synthase | 2 5-Amino-4-oxopentanoate → 2 H2O + H+ + Porphobilinogen | cytosol | 4.2.1.24 | ERR2230149.contigs.RAST.CDS.2222 | -
HMBS: Hydroxymethylbilane Synthase | H2O + 4 Porphobilinogen → Hydroxymethylbilane + 4 Ammonium | cytosol | 2.5.1.61, 4.3.1.8 | ERR2230149.contigs.RAST.CDS.2224 | -
UPP3S: Uroporphyrinogen-Iii Synthase | Hydroxymethylbilane → H2O + Uroporphyrinogen III | cytosol | 4.2.1.75 | ERR2230149.contigs.RAST.CDS.2223 | -

Genes: ERR2230149.contigs.RAST.CDS.2822, ERR2230149.contigs.RAST.CDS.2221, ERR2230149.contigs.RAST.CDS.2224, ERR2230149.contigs.RAST.CDS.2222, ERR2230149.contigs.RAST.CDS.2223